Exchange/demand reaction in Lactobacillus iners LEAF 2053A b
Subsystem of AGORA2 Lactobacillus iners LEAF 2053A b, a genome-scale metabolic model of Lactobacillus iners LEAF 2053A b, version 2.01. It holds 147 reactions and 118 genes.
Reactions are grouped by the subsystem they have in other AGORA2 strains.

- ATP + H2O → ADP + H+ + phosphate in the cytoplasm. Demand for ATP, Cytosolic, no gene assigned.
- → DNA replication in the cytoplasm. DNA replication, encoded by HMPREF9216_RS00620 and (HMPREF9216_RS04840 or G6Z82_RS03075 [WP_006730885.1]) and (WP_006735098.1 or HMPREF9216_RS05450) and HMPREF9216_RS00370 and (HMPREF9216_RS02425 or WP_006734741.1) and (HMPREF9216_RS06505 or HMPREF9216_RS04870) and HMPREF9216_RS04800 and HMPREF9216_RS04680 and (WP_006735030.1 or HMPREF9216_RS04740) and (HMPREF9216_RS02440 or ssb [WP_006729287.1] or HMPREF9216_RS01080) and HMPREF9216_RS06310 and HMPREF9216_RS05170 and HMPREF9216_RS02405 and unknown gene and HMPREF9216_RS04980 and unknown gene and (gyrA [WP_006734708.1] or HMPREF9216_RS02430) and HMPREF9216_RS05165 and HMPREF9216_RS04685 and HMPREF9216_RS06285 and HMPREF9216_RS02410 and HMPREF9216_RS04835 and unknown gene.
- → Protein biosynthesis in the cytoplasm. Protein biosynthesis, encoded by HMPREF9216_RS05490 and HMPREF9216_RS04970 and HMPREF9216_RS00350 and HMPREF9216_RS01840 and HMPREF9216_RS01735 and HMPREF9216_RS01830 and HMPREF9216_RS01810 and HMPREF9216_RS01695 and HMPREF9216_RS01625 and HMPREF9216_RS04670 and HMPREF9216_RS01575 and HMPREF9216_RS01785 and HMPREF9216_RS00730 and HMPREF9216_RS06545 and HMPREF9216_RS05720 and HMPREF9216_RS01720 and HMPREF9216_RS01900 and HMPREF9216_RS01920 and HMPREF9216_RS05805 and HMPREF9216_RS01855 and HMPREF9216_RS05510 and HMPREF9216_RS01820 and HMPREF9216_RS01570 and HMPREF9216_RS02770 and HMPREF9216_RS01835 and HMPREF9216_RS01845 and unknown gene and HMPREF9216_RS01420 and HMPREF9216_RS01740 and HMPREF9216_RS01805 and HMPREF9216_RS01780 and HMPREF9216_RS01775 and HMPREF9216_RS00255 and (WP_006733234.1 or HMPREF9216_RS00615) and HMPREF9216_RS02445 and HMPREF9216_RS01790 and HMPREF9216_RS02455 and HMPREF9216_RS05715 and HMPREF9216_RS01760 and HMPREF9216_RS04050 and HMPREF9216_RS00260 and HMPREF9216_RS04880 and HMPREF9216_RS05800 and HMPREF9216_RS00430 and HMPREF9216_RS03980 and HMPREF9216_RS04045 and HMPREF9216_RS01860 and HMPREF9216_RS05460 and HMPREF9216_RS00750 and HMPREF9216_RS02435 and HMPREF9216_RS01770 and HMPREF9216_RS04660 and HMPREF9216_RS03490 and HMPREF9216_RS05260 and HMPREF9216_RS01495 and HMPREF9216_RS01765 and HMPREF9216_RS00190 and HMPREF9216_RS01825 and HMPREF9216_RS04975 and unknown gene and HMPREF9216_RS01580 and HMPREF9216_RS00175 and HMPREF9216_RS01690 and (WP_006734773.1 or HMPREF9216_RS01435) and HMPREF9216_RS01730 and HMPREF9216_RS01620 and HMPREF9216_RS02400 and HMPREF9216_RS05455 and HMPREF9216_RS02890 and HMPREF9216_RS04155 and HMPREF9216_RS01850 and HMPREF9216_RS01800 and HMPREF9216_RS04665 and HMPREF9216_RS01815 and HMPREF9216_RS05515 and HMPREF9216_RS01795 and HMPREF9216_RS05815.
- → RNA transcription in the cytoplasm. RNA transcription, encoded by HMPREF9216_RS02300 and HMPREF9216_RS01380 and HMPREF9216_RS02295 and (HMPREF9216_RS02395 or rnpA [WP_006729296.1]) and HMPREF9216_RS00180 and unknown gene and HMPREF9216_RS06140 and unknown gene and (rpoD [WP_006729916.1] or HMPREF9216_RS05445) and unknown gene and (HMPREF9216_RS00375 or WP_006731787.1) and HMPREF9216_RS01725 and HMPREF9216_RS04780.
Boundary reactions, cytoplasm, leaves the system: 4-Hydroxy-benzyl alcohol; 5-deoxyribose; Sodium; L-homocysteine; KDO(2)-lipid IV(A) with laurate; teichuronic acid (GlcA + GalNac, 45 repeating unit).
Boundary reactions, extracellular, both ways: meso-2,6-Diaminoheptanedioate; 4-Amino-5-hydroxymethyl-2-methylpyrimidine; 4-hydroxybenzoate; 5-Fluorouracil; chenodeoxycholate; protein-linked serine or threonine residue (O-glycosylation site); T antigen (core 1); Tn antigen; Acetate; Acetaldehyde; N-acetyl-D-galactosamine; N-acetyl-D-glucosamine; N-acetylneuraminate; D-alanine; L-alanine; L-alanyl-L-aspartate; L-alanyl-L-glutamine; L-alanyl-L-glutamate; L-alanylglycine; L-alanyl-L-histidine; L-alanyl-L-leucine; L-alanyl-L-threonine; Allantoin; L-arabinose; Arbutin; L-arginine; calcium(2+); Cadmium; L-cysteinylglycine; Cholate; Chloride; Carbon dioxide; Co2+; Core 2; Core 3; Core 4; Core 5; Core 6; Core 7; Core 8; cytosine; Cu2+; deoxycholic acid; Dextrin; glycochenodeoxycholate; disialyl-T antigen; Ethanol; F1alpha; 5-Fluorocytosine; Fe3+; Folate; D-Fructose; D-Galactose; galactitol; D-Glucosamine; glycocholate; D-glucose; L-glutamine; Glycine; Glycyl-L-asparagine; Glycyl-L-aspartate; glycine betaine; Glycerol; Glycerol 3-phosphate; Gly-Cys; Glycyl-L-glutamine; Glycyl-L-glutamate; Glycylleucine; Glycyl-L-methionine; Glycylphenylalanine; Glycylproline; Glycyl-L-tyrosine; GlcNAc-alpha-1,4-Core 1; GlcNAc-alpha-1,4-Core 2; proton; Water; L-histidine; Hypoxanthine; L-isoleucine; potassium; L-lactate; Lactose; L-leucine; L-lysine; Maltose; Maltohexaose; maltotriose; D-Mannose; D-Methionine; L-methionine; L-methionyl-L-alanine; L-methionine-R-sulfoxide; L-Methionine Sulfoxide; magnesium; Mn2+; D-Mannitol; Menaquinone 7; Sodium; Nicotinate; Ammonium; O2; octadecanoate (n-C18:0); L-phenylalanine; Protoheme; hydrogenphosphate; (R)-Pantothenate; Diphosphate; L-proline; Putrescine; Pyridoxine; Riboflavin; sialyl-T antigen; sialyl-Tn antigen; Salicin; D-glucitol; D-serine; L-serine; Siroheme; sulfate; Spermidine; Succinate; Sucrose; Taurine; taurocholate; taurochenodeoxycholate; Taurodeoxycholic acid; Thiamin; L-threonine; Trehalose; L-tryptophan; L-tyrosine; uracil; L-valine; Xanthine; Zinc.
Boundary reactions, cytoplasm, both ways: Produced biomass; Peptidoglycan polymer (n-1 subunits).

Genes: HMPREF9216_RS00620, HMPREF9216_RS04840, G6Z82_RS03075, WP_006735098.1, HMPREF9216_RS05450, HMPREF9216_RS00370, HMPREF9216_RS02425, WP_006734741.1, HMPREF9216_RS06505, HMPREF9216_RS04870, HMPREF9216_RS04800, HMPREF9216_RS04680, WP_006735030.1, HMPREF9216_RS04740, HMPREF9216_RS02440, ssb, HMPREF9216_RS01080, HMPREF9216_RS06310, HMPREF9216_RS05170, HMPREF9216_RS02405, HMPREF9216_RS04980, gyrA, HMPREF9216_RS02430, HMPREF9216_RS05165, HMPREF9216_RS04685, HMPREF9216_RS06285, HMPREF9216_RS02410, HMPREF9216_RS04835, HMPREF9216_RS05490, HMPREF9216_RS04970, HMPREF9216_RS00350, HMPREF9216_RS01840, HMPREF9216_RS01735, HMPREF9216_RS01830, HMPREF9216_RS01810, HMPREF9216_RS01695, HMPREF9216_RS01625, HMPREF9216_RS04670, HMPREF9216_RS01575, HMPREF9216_RS01785, HMPREF9216_RS00730, HMPREF9216_RS06545, HMPREF9216_RS05720, HMPREF9216_RS01720, HMPREF9216_RS01900, HMPREF9216_RS01920, HMPREF9216_RS05805, HMPREF9216_RS01855, HMPREF9216_RS05510, HMPREF9216_RS01820, HMPREF9216_RS01570, HMPREF9216_RS02770, HMPREF9216_RS01835, HMPREF9216_RS01845, HMPREF9216_RS01420, HMPREF9216_RS01740, HMPREF9216_RS01805, HMPREF9216_RS01780, HMPREF9216_RS01775, HMPREF9216_RS00255, WP_006733234.1, HMPREF9216_RS00615, HMPREF9216_RS02445, HMPREF9216_RS01790, HMPREF9216_RS02455, HMPREF9216_RS05715, HMPREF9216_RS01760, HMPREF9216_RS04050, HMPREF9216_RS00260, HMPREF9216_RS04880, HMPREF9216_RS05800, HMPREF9216_RS00430, HMPREF9216_RS03980, HMPREF9216_RS04045, HMPREF9216_RS01860, HMPREF9216_RS05460, HMPREF9216_RS00750, HMPREF9216_RS02435, HMPREF9216_RS01770, HMPREF9216_RS04660, HMPREF9216_RS03490, HMPREF9216_RS05260, HMPREF9216_RS01495, HMPREF9216_RS01765, HMPREF9216_RS00190, HMPREF9216_RS01825, HMPREF9216_RS04975, HMPREF9216_RS01580, HMPREF9216_RS00175, HMPREF9216_RS01690, WP_006734773.1, HMPREF9216_RS01435, HMPREF9216_RS01730, HMPREF9216_RS01620, HMPREF9216_RS02400, HMPREF9216_RS05455, HMPREF9216_RS02890, HMPREF9216_RS04155, HMPREF9216_RS01850, HMPREF9216_RS01800, HMPREF9216_RS04665, HMPREF9216_RS01815, HMPREF9216_RS05515, HMPREF9216_RS01795, HMPREF9216_RS05815, HMPREF9216_RS02300, HMPREF9216_RS01380, HMPREF9216_RS02295, HMPREF9216_RS02395, rnpA, HMPREF9216_RS00180, HMPREF9216_RS06140, rpoD, HMPREF9216_RS05445, HMPREF9216_RS00375, WP_006731787.1, HMPREF9216_RS01725, HMPREF9216_RS04780